Pathway: Microbial metabolism in diverse environments - Gluconobacter albidus
KEGG pathway gal01120
Organism: Gluconobacter albidus (Prokaryotes > Bacteria > Alphaproteobacteria > Gluconobacter)
Projected from a reference pathway through KEGG orthologs, so not all of it need apply to this organism.
Class: Pathway map

Pentose phosphate pathway (Pentose phosphate cycle) (module M00004, complete in this genome):
(1) beta-D-Glucose 6-phosphate <=> D-Glucono-1,5-lactone 6-phosphate. beta-D-Glucose 6-phosphate + NADP+ <=> D-Glucono-1,5-lactone 6-phosphate + NADPH + H+ (R02736, EC 1.1.1.363, 1.1.1.49). Catalysed by glucose-6-phosphate 1-dehydrogenase: A0U94_07730. Alternatively: beta-D-Glucose 6-phosphate + NAD+ <=> D-Glucono-1,5-lactone 6-phosphate + NADH + H+ (R10907, EC 1.1.1.363). Catalysed by glucose-6-phosphate 1-dehydrogenase: A0U94_07730.
(2) D-Glucono-1,5-lactone 6-phosphate <=> 6-Phospho-D-gluconate. D-Glucono-1,5-lactone 6-phosphate + H2O <=> 6-Phospho-D-gluconate (R02035, EC 3.1.1.31). Catalysed by 6-phosphogluconolactonase: A0U94_02625; 6-phosphogluconolactonase: A0U94_07190.
(3) 6-Phospho-D-gluconate <=> D-Ribulose 5-phosphate. 6-Phospho-D-gluconate + NADP+ <=> D-Ribulose 5-phosphate + CO2 + NADPH + H+ (R01528, EC 1.1.1.44). Catalysed by 6-phosphogluconate dehydrogenase: A0U94_02615. Alternatively: 6-Phospho-D-gluconate + NAD+ <=> D-Ribulose 5-phosphate + CO2 + NADH + H+ (R10221, EC 1.1.1.343). Catalysed by 6-phosphogluconate dehydrogenase: A0U94_02615.
(4) D-Ribulose 5-phosphate <=> D-Xylulose 5-phosphate (R01529, EC 5.1.3.1). Catalysed by ribulose-phosphate 3-epimerase: A0U94_10910.
(5) From the product of step 3: D-Ribulose 5-phosphate <=> D-Ribose 5-phosphate. D-Ribose 5-phosphate <=> D-Ribulose 5-phosphate (R01056, EC 5.3.1.6). Catalysed by ribose 5-phosphate isomerase A: A0U94_02630.
(6) D-Ribose 5-phosphate + D-Xylulose 5-phosphate <=> Sedoheptulose 7-phosphate + D-Glyceraldehyde 3-phosphate. Sedoheptulose 7-phosphate + D-Glyceraldehyde 3-phosphate <=> D-Ribose 5-phosphate + D-Xylulose 5-phosphate (R01641, EC 2.2.1.1). Catalysed by transketolase: A0U94_02605.
(7) Sedoheptulose 7-phosphate + D-Glyceraldehyde 3-phosphate <=> D-Erythrose 4-phosphate + D-Fructose 6-phosphate (R08575, EC 2.2.1.2). Catalysed by transaldolase / glucose-6-phosphate isomerase: A0U94_02610.
(8) D-Erythrose 4-phosphate + D-Xylulose 5-phosphate <=> D-Fructose 6-phosphate + D-Glyceraldehyde 3-phosphate. D-Fructose 6-phosphate + D-Glyceraldehyde 3-phosphate <=> D-Erythrose 4-phosphate + D-Xylulose 5-phosphate (R01067, EC 2.2.1.1). Catalysed by transketolase: A0U94_02605.
(9) D-Fructose 6-phosphate <=> alpha-D-Glucose 6-phosphate. alpha-D-Glucose 6-phosphate <=> D-Fructose 6-phosphate (R13199, EC 5.3.1.9). Catalysed by transaldolase / glucose-6-phosphate isomerase: A0U94_02610.
(10) alpha-D-Glucose 6-phosphate <=> beta-D-Glucose 6-phosphate (R02739, EC 5.3.1.9). Catalysed by transaldolase / glucose-6-phosphate isomerase: A0U94_02610.

Entner-Doudoroff pathway, glucose-6P => glyceraldehyde-3P + pyruvate (module M00008, complete in this genome):
(1) beta-D-Glucose 6-phosphate <=> D-Glucono-1,5-lactone 6-phosphate. Reaction R02736 (A0U94_07730), as in step 1 of module M00004.
(2) D-Glucono-1,5-lactone 6-phosphate <=> 6-Phospho-D-gluconate. Reaction R02035 (A0U94_02625, A0U94_07190), as in step 2 of module M00004.
(3) 6-Phospho-D-gluconate <=> 2-Dehydro-3-deoxy-6-phospho-D-gluconate. 6-Phospho-D-gluconate <=> 2-Dehydro-3-deoxy-6-phospho-D-gluconate + H2O (R02036, EC 4.2.1.12). Catalysed by phosphogluconate dehydratase: A0U94_09165.
(4) 2-Dehydro-3-deoxy-6-phospho-D-gluconate <=> D-Glyceraldehyde 3-phosphate + Pyruvate (R05605, EC 4.1.2.14). Catalysed by 2-dehydro-3-deoxyphosphogluconate aldolase / (4S)-4-hydroxy-2-oxoglutarate aldolase: A0U94_09160.

Pentose phosphate pathway, archaea, fructose-6P => ribose-5P (module M00580, complete in this genome):
(1) D-Fructose 6-phosphate <=> D-arabino-Hex-3-ulose 6-phosphate. D-arabino-Hex-3-ulose 6-phosphate <=> D-Fructose 6-phosphate (R05339, EC 5.3.1.27). Catalysed by 6-phospho-3-hexuloisomerase: A0U94_14270.
(2) D-arabino-Hex-3-ulose 6-phosphate <=> D-Ribulose 5-phosphate. D-Ribulose 5-phosphate + Formaldehyde <=> D-arabino-Hex-3-ulose 6-phosphate (R05338, EC 4.1.2.43). Catalysed by 3-hexulose-6-phosphate synthase: A0U94_14275.
(3) D-Ribulose 5-phosphate <=> D-Ribose 5-phosphate. Reaction R01056 (A0U94_02630), as in step 5 of module M00004.

Reductive pentose phosphate cycle (Calvin cycle) (module M00165, partly present):
(1) CO2 + D-Ribulose 1,5-bisphosphate <=> 3-Phospho-D-glycerate. Reaction R00024. No gene is listed for this step.
(2) 3-Phospho-D-glycerate <=> 3-Phospho-D-glyceroyl phosphate. ATP + 3-Phospho-D-glycerate <=> ADP + 3-Phospho-D-glyceroyl phosphate (R01512, EC 2.7.2.3). Catalysed by phosphoglycerate kinase: pgk (A0U94_09650).
(3) 3-Phospho-D-glyceroyl phosphate <=> D-Glyceraldehyde 3-phosphate. D-Glyceraldehyde 3-phosphate + Orthophosphate + NAD+ <=> 3-Phospho-D-glyceroyl phosphate + NADH + H+ (R01061, EC 1.2.1.12). Catalysed by glyceraldehyde 3-phosphate dehydrogenase (phosphorylating): gapA (A0U94_09655).
(4) D-Glyceraldehyde 3-phosphate <=> Glycerone phosphate (R01015, EC 5.3.1.1). Catalysed by triosephosphate isomerase (TIM): A0U94_06295.
(5) D-Glyceraldehyde 3-phosphate + Glycerone phosphate <=> D-Fructose 1,6-bisphosphate. D-Fructose 1,6-bisphosphate <=> Glycerone phosphate + D-Glyceraldehyde 3-phosphate (R01068, EC 4.1.2.13). Catalysed by fructose-bisphosphate aldolase, class I: A0U94_01870; fructose-bisphosphate aldolase, class II: A0U94_11395.
(6) D-Fructose 1,6-bisphosphate <=> D-Fructose 6-phosphate. D-Fructose 1,6-bisphosphate + H2O <=> D-Fructose 6-phosphate + Orthophosphate (R00762, EC 3.1.3.11). Catalysed by fructose-1,6-bisphosphatase II / sedoheptulose-1,7-bisphosphatase: glpX (A0U94_01740).
(7) D-Fructose 6-phosphate + D-Glyceraldehyde 3-phosphate <=> D-Erythrose 4-phosphate + D-Xylulose 5-phosphate. Reaction R01067 (A0U94_02605), as in step 8 of module M00004.
(8) D-Erythrose 4-phosphate + Glycerone phosphate <=> Sedoheptulose 1,7-bisphosphate. Sedoheptulose 1,7-bisphosphate <=> Glycerone phosphate + D-Erythrose 4-phosphate (R01829, EC 4.1.2.13). Catalysed by fructose-bisphosphate aldolase, class I: A0U94_01870; fructose-bisphosphate aldolase, class II: A0U94_11395.
(9) From the product of step 7: D-Erythrose 4-phosphate + D-Fructose 6-phosphate <=> Sedoheptulose 7-phosphate + D-Glyceraldehyde 3-phosphate. Reaction R08575 (A0U94_02610), as in step 7 of module M00004.
(10) From the product of step 8: Sedoheptulose 1,7-bisphosphate <=> Sedoheptulose 7-phosphate. Sedoheptulose 1,7-bisphosphate + H2O <=> Sedoheptulose 7-phosphate + Orthophosphate (R01845, EC 3.1.3.11, 3.1.3.37). Catalysed by fructose-1,6-bisphosphatase II / sedoheptulose-1,7-bisphosphatase: glpX.
(11) Sedoheptulose 7-phosphate + D-Glyceraldehyde 3-phosphate <=> D-Ribose 5-phosphate + D-Xylulose 5-phosphate. Reaction R01641 (A0U94_02605), as in step 6 of module M00004.
(12) D-Ribose 5-phosphate <=> D-Ribulose 5-phosphate. Reaction R01056 (A0U94_02630), as in step 5 of module M00004.
(13) From the product of step 11: D-Xylulose 5-phosphate <=> D-Ribulose 5-phosphate. Reaction R01529 (A0U94_10910), as in step 4 of module M00004.
(14) D-Ribulose 5-phosphate <=> D-Ribulose 1,5-bisphosphate. Reaction R01523. No gene is listed for this step.

Nicotinate degradation, nicotinate => fumarate (module M00622, partly present):
(1) Nicotinate <=> 6-Hydroxynicotinate. Nicotinate + H2O + 2 Ferricytochrome <=> 6-Hydroxynicotinate + 2 Ferrocytochrome + 2 H+ (R09473, EC 1.17.2.1). Catalysed by nicotinate dehydrogenase subunit A: A0U94_10330; nicotinate dehydrogenase subunit B: A0U94_10325.
(2) 6-Hydroxynicotinate <=> 2,5-Dihydroxypyridine. 6-Hydroxynicotinate + NADH + Oxygen + H+ <=> 2,5-Dihydroxypyridine + NAD+ + CO2 + H2O (R08764, EC 1.14.13.114). Catalysed by 6-hydroxynicotinate 3-monooxygenase: A0U94_10335.
(3) 2,5-Dihydroxypyridine <=> N-Formylmaleamic acid. 2,5-Dihydroxypyridine + Oxygen <=> N-Formylmaleamic acid (R09125, EC 1.13.11.9). Catalysed by 2,5-dihydroxypyridine 5,6-dioxygenase: A0U94_10315.
(4) N-Formylmaleamic acid <=> Maleamate. N-Formylmaleamic acid + H2O <=> Maleamate + Formate (R09126, EC 3.5.1.106). Catalysed by N-formylmaleamate deformylase: A0U94_10305.
(5) Maleamate <=> Maleic acid. Maleic acid + Ammonia <=> Maleamate + H2O (R03540, EC 3.5.1.107). Catalysed by maleamate amidohydrolase: A0U94_10310.
(6) Maleic acid <=> Fumarate. Reaction R01087. No gene is listed for this step.

Assimilatory sulfate reduction, sulfate => H2S (module M00176, partly present):
(1) Sulfate <=> Adenylyl sulfate. ATP + Sulfate <=> Diphosphate + Adenylyl sulfate (R00529, EC 2.7.7.4). Catalysed by bifunctional enzyme CysN/CysC: A0U94_12170; sulfate adenylyltransferase subunit 2: A0U94_12175.
(2) Adenylyl sulfate <=> 3'-Phosphoadenylyl sulfate. ATP + Adenylyl sulfate <=> ADP + 3'-Phosphoadenylyl sulfate (R00509, EC 2.7.1.25). Catalysed by bifunctional enzyme CysN/CysC: A0U94_12170.
(3) 3'-Phosphoadenylyl sulfate <=> Sulfite. Thioredoxin + 3'-Phosphoadenylyl sulfate <=> Thioredoxin disulfide + Sulfite + Adenosine 3',5'-bisphosphate (R02021, EC 1.8.4.8). Catalysed by phosphoadenosine phosphosulfate reductase: A0U94_12180.
(4) Sulfite <=> Hydrogen sulfide. Hydrogen sulfide + 3 NADP+ + 3 H2O <=> Sulfite + 3 NADPH + 3 H+ (R00858, EC 1.8.1.2). Catalysed by sulfite reductase (NADPH) hemoprotein beta-component: A0U94_13535.

C4-dicarboxylic acid cycle, NADP - malic enzyme type (module M00172, partly present):
(1) Phosphoenolpyruvate <=> Oxaloacetate. Orthophosphate + Oxaloacetate <=> H2O + Phosphoenolpyruvate + CO2 (R00345, EC 4.1.1.31). Catalysed by phosphoenolpyruvate carboxylase: A0U94_07515.
(2) Oxaloacetate <=> (S)-Malate. Reaction R00343. No gene is listed for this step.
(3) (S)-Malate <=> Pyruvate + CO2. (S)-Malate + NADP+ <=> Pyruvate + CO2 + NADPH + H+ (R00216, EC 1.1.1.40). Catalysed by malate dehydrogenase (oxaloacetate-decarboxylating)(NADP+): A0U94_15305.
(4) Pyruvate <=> Phosphoenolpyruvate. Reaction R00206. No gene is listed for this step.

Further reactions:
Acetyl-CoA <=> Malonyl-CoA. ATP + Acetyl-CoA + HCO3- <=> ADP + Orthophosphate + Malonyl-CoA (R00742, EC 6.4.1.2). Catalysed by acetyl-CoA carboxylase, biotin carboxylase subunit: A0U94_00585, A0U94_05620, A0U94_09180; acetyl-CoA carboxylase carboxyl transferase subunit alpha: A0U94_03055; acetyl-CoA carboxylase carboxyl transferase subunit beta: A0U94_13565; acetyl-CoA carboxylase biotin carboxyl carrier protein: A0U94_00580, A0U94_00590, A0U94_05615, A0U94_09185.
Fumarate <=> (S)-Malate. (S)-Malate <=> Fumarate + H2O (R01082, EC 4.2.1.2). Catalysed by fumarate hydratase, class II: fumC (A0U94_02305), fumC (A0U94_15300).
Isocitrate <=> cis-Aconitate. Isocitrate <=> cis-Aconitate + H2O (R01900, EC 4.2.1.3). Catalysed by aconitate hydratase: A0U94_10780.
cis-Aconitate <=> Citrate. Citrate <=> cis-Aconitate + H2O (R01325, EC 4.2.1.3). Catalysed by aconitate hydratase: A0U94_10780.
Oxaloacetate + Acetyl-CoA <=> Citrate. Citrate + CoA <=> Acetyl-CoA + H2O + Oxaloacetate (R00351, EC 2.3.3.1). Catalysed by citrate synthase: gltA (A0U94_04105).
2-Oxoglutarate <=> L-Glutamate. L-Glutamate + NADP+ + H2O <=> 2-Oxoglutarate + Ammonia + NADPH + H+ (R00248, EC 1.4.1.13). Catalysed by glutamate synthase (NADPH) large chain: A0U94_03370; glutamate synthase (NADPH) small chain: A0U94_03365.
5-Oxopentanoate <=> Glutarate. 5-Oxopentanoate + NAD+ + H2O <=> Glutarate + NADH + H+ (R02401, EC 1.2.1.20). Catalysed by succinate-semialdehyde dehydrogenase / glutarate-semialdehyde dehydrogenase: A0U94_13260.
Delta1-Piperideine-2-carboxylate <=> L-Pipecolate. L-Pipecolate + NADP+ <=> Delta1-Piperideine-2-carboxylate + NADPH + H+ (R02203, EC 1.5.1.1). Catalysed by 1-piperideine-2-carboxylate/1-pyrroline-2-carboxylate reductase [NAD(P)H]: A0U94_09505.
L-2-Aminoadipate 6-semialdehyde <=> L-2-Aminoadipate (R13037). Catalysed by L-aminoadipate-semialdehyde dehydrogenase: A0U94_04595.
Glycine <=> L-Serine. 5,10-Methylenetetrahydrofolate + Glycine + H2O <=> Tetrahydrofolate + L-Serine (R00945, EC 2.1.2.1). Catalysed by glycine hydroxymethyltransferase: glyA (A0U94_06435).
Hydroxypyruvate <=> D-Glycerate. D-Glycerate + NAD+ <=> Hydroxypyruvate + NADH + H+ (R01388, EC 1.1.1.81). Catalysed by glyoxylate/hydroxypyruvate reductase: A0U94_00430, A0U94_14045.
D-Glycerate <=> 2-Phospho-D-glycerate. D-Glycerate + ATP <=> 2-Phospho-D-glycerate + ADP (R08572, EC 2.7.1.165). Catalysed by glycerate 2-kinase: A0U94_04895.
2-Phospho-D-glycerate <=> Phosphoenolpyruvate. 2-Phospho-D-glycerate <=> Phosphoenolpyruvate + H2O (R00658, EC 4.2.1.11). Catalysed by enolase 1/2/3: eno (A0U94_06270).
Acetate <=> Acetyl-CoA. ATP + Acetate + CoA <=> AMP + Diphosphate + Acetyl-CoA (R00235, EC 6.2.1.1). Catalysed by acetyl-CoA synthetase: A0U94_09090.
10-Formyltetrahydrofolate <=> 5,10-Methenyltetrahydrofolate. 5,10-Methenyltetrahydrofolate + H2O <=> 10-Formyltetrahydrofolate + H+ (R01655, EC 3.5.4.9). Catalysed by methylenetetrahydrofolate dehydrogenase (NADP+) / methenyltetrahydrofolate cyclohydrolase: A0U94_11450.
5,10-Methenyltetrahydrofolate <=> 5,10-Methylenetetrahydrofolate. 5,10-Methylenetetrahydrofolate + NADP+ <=> 5,10-Methenyltetrahydrofolate + NADPH (R01220, EC 1.5.1.5). Catalysed by methylenetetrahydrofolate dehydrogenase (NADP+) / methenyltetrahydrofolate cyclohydrolase: A0U94_11450.
L-Aspartate <=> 4-Phospho-L-aspartate. ATP + L-Aspartate <=> ADP + 4-Phospho-L-aspartate (R00480, EC 2.7.2.4). Catalysed by aspartate kinase: A0U94_07180.
4-Phospho-L-aspartate <=> L-Aspartate 4-semialdehyde. L-Aspartate 4-semialdehyde + Orthophosphate + NADP+ <=> 4-Phospho-L-aspartate + NADPH + H+ (R02291, EC 1.2.1.11). Catalysed by aspartate-semialdehyde dehydrogenase: A0U94_11865.
2-Hydroxycyclohexane-1-carbonyl-CoA <=> 2-Oxocyclohexane-1-carbonyl-CoA. 2-Hydroxycyclohexane-1-carbonyl-CoA + NAD+ <=> 2-Oxocyclohexane-1-carbonyl-CoA + NADH + H+ (R05582, EC 1.1.1.-). Catalysed by 2-hydroxycyclohexanecarboxyl-CoA dehydrogenase: A0U94_11805.
(S)-Malate <=> Oxaloacetate. (S)-Malate + Quinone <=> Oxaloacetate + Hydroquinone (R00361, EC 1.1.5.4). Catalysed by malate dehydrogenase (quinone): A0U94_04460.
Glycolaldehyde <=> Glycolate. Glycolaldehyde + NAD+ + H2O <=> Glycolate + NADH + H+ (R01333, EC 1.2.1.21). Catalysed by lactaldehyde dehydrogenase / glycolaldehyde dehydrogenase: A0U94_02645.
Glycolate <=> Glyoxylate. Glycolate + NADP+ <=> Glyoxylate + NADPH + H+ (R00465, EC 1.1.1.79). Catalysed by glyoxylate/hydroxypyruvate reductase: A0U94_00430, A0U94_14045.
Pyruvate <=> Phosphoenolpyruvate. ATP + Pyruvate <=> ADP + Phosphoenolpyruvate (R00200, EC 2.7.1.40). Catalysed by pyruvate kinase: A0U94_06120.
Pyruvate <=> Acetyl-CoA. Pyruvate + CoA + NAD+ <=> Acetyl-CoA + CO2 + NADH + H+ (R00209, EC 1.2.1.104). Catalysed by pyruvate dehydrogenase E1 component subunit alpha: A0U94_06325; pyruvate dehydrogenase E1 component subunit beta: A0U94_06330; dihydrolipoyl dehydrogenase: A0U94_06340; pyruvate dehydrogenase E2 component (dihydrolipoyllysine-residue acetyltransferase): A0U94_06335.
Succinate semialdehyde <=> Succinate. Succinate semialdehyde + NAD+ + H2O <=> Succinate + NADH + H+ (R00713, EC 1.2.1.16). Catalysed by succinate-semialdehyde dehydrogenase / glutarate-semialdehyde dehydrogenase: A0U94_13260.
Succinate semialdehyde <=> Succinate. Succinate semialdehyde + NADP+ + H2O <=> Succinate + NADPH + H+ (R00714, EC 1.2.1.16, 1.2.1.79). Catalysed by succinate-semialdehyde dehydrogenase / glutarate-semialdehyde dehydrogenase: A0U94_13260.
L-Glutamate <=> L-Glutamine. 2 L-Glutamate + NADP+ <=> L-Glutamine + 2-Oxoglutarate + NADPH + H+ (R00114, EC 1.4.1.13). Catalysed by glutamate synthase (NADPH) large chain: A0U94_03370; glutamate synthase (NADPH) small chain: A0U94_03365.
2-Oxoglutarate <=> Succinyl-CoA. 2-Oxoglutarate + CoA + NAD+ <=> Succinyl-CoA + CO2 + NADH + H+ (R08549, EC 1.2.1.105). Catalysed by 2-oxoglutarate dehydrogenase E1 component: sucA (A0U94_11885); dihydrolipoyl dehydrogenase: A0U94_06340; 2-oxoglutarate dehydrogenase E2 component (dihydrolipoamide succinyltransferase): A0U94_13000.
L-Glutamate <=> L-Glutamyl-tRNA(Glu). tRNA(Glu) + L-Glutamate + ATP <=> L-Glutamyl-tRNA(Glu) + Diphosphate + AMP (R05578, EC 6.1.1.17). Catalysed by glutamyl-tRNA synthetase: A0U94_02950, A0U94_13895.
5-Aminolevulinate <=> Porphobilinogen. 2 5-Aminolevulinate <=> Porphobilinogen + 2 H2O (R00036, EC 4.2.1.24). Catalysed by porphobilinogen synthase: A0U94_06425.
Porphobilinogen <=> Hydroxymethylbilane. 4 Porphobilinogen + H2O <=> Hydroxymethylbilane + 4 Ammonia (R00084, EC 2.5.1.61). Catalysed by hydroxymethylbilane synthase: A0U94_03535.
Hydroxymethylbilane <=> Uroporphyrinogen III. Hydroxymethylbilane <=> Uroporphyrinogen III + H2O (R03165, EC 4.2.1.75). Catalysed by uroporphyrinogen-III synthase: A0U94_03540.
Uroporphyrinogen III <=> Precorrin 2. 2 S-Adenosyl-L-methionine + Uroporphyrinogen III <=> 2 S-Adenosyl-L-homocysteine + Precorrin 2 (R03194, EC 2.1.1.107). Catalysed by uroporphyrin-III C-methyltransferase / precorrin-2 dehydrogenase / sirohydrochlorin ferrochelatase: A0U94_04435.
Precorrin 2 <=> Sirohydrochlorin. Precorrin 2 + NAD+ <=> Sirohydrochlorin + NADH + H+ (R03947, EC 1.3.1.76). Catalysed by uroporphyrin-III C-methyltransferase / precorrin-2 dehydrogenase / sirohydrochlorin ferrochelatase: A0U94_04435.
Isocitrate <=> 2-Oxoglutarate. Isocitrate + NAD+ <=> 2-Oxoglutarate + CO2 + NADH + H+ (R00709, EC 1.1.1.41). Catalysed by isocitrate dehydrogenase (NAD+): A0U94_10775.
3-Phospho-D-glycerate <=> 3-Phosphonooxypyruvate. 3-Phospho-D-glycerate + NAD+ <=> 3-Phosphonooxypyruvate + NADH + H+ (R01513, EC 1.1.1.95). Catalysed by D-3-phosphoglycerate dehydrogenase / 2-oxoglutarate reductase: A0U94_00560, A0U94_07320.
D-Ribose 5-phosphate <=> 5-Phospho-alpha-D-ribose 1-diphosphate. ATP + D-Ribose 5-phosphate <=> AMP + 5-Phospho-alpha-D-ribose 1-diphosphate (R01049, EC 2.7.6.1). Catalysed by ribose-phosphate pyrophosphokinase: A0U94_12360.
D-Lysine <=> 6-Amino-2-oxohexanoate. D-Lysine + 2-Oxo acid <=> 6-Amino-2-oxohexanoate + D-Amino acid (R02851, EC 2.6.1.21). Catalysed by D-alanine transaminase: A0U94_09495.
Delta1-Piperideine-2-carboxylate <=> L-Pipecolate. L-Pipecolate + NAD+ <=> Delta1-Piperideine-2-carboxylate + NADH + H+ (R02201, EC 1.5.1.1). Catalysed by 1-piperideine-2-carboxylate/1-pyrroline-2-carboxylate reductase [NAD(P)H]: A0U94_09505.
L-Serine <=> O-Acetyl-L-serine. L-Serine + Acetyl-CoA <=> O-Acetyl-L-serine + CoA (R00586, EC 2.3.1.30). Catalysed by serine O-acetyltransferase: cysE (A0U94_11235).
Hydrogen sulfide + O-Acetyl-L-serine <=> Acetate + L-Cysteine. O-Acetyl-L-serine + Hydrogen sulfide <=> L-Cysteine + Acetate (R00897, EC 2.5.1.47). Catalysed by cysteine synthase: A0U94_00915, A0U94_02135.
L-Serine <=> 5,10-Methylenetetrahydromethanopterin. L-Serine + 5,6,7,8-Tetrahydromethanopterin <=> 5,10-Methylenetetrahydromethanopterin + Glycine + H2O (R09099, EC 2.1.2.1). Catalysed by glycine hydroxymethyltransferase: glyA.
2-Phospho-D-glycerate <=> 3-Phospho-D-glycerate (R01518, EC 5.4.2.12). Catalysed by 2,3-bisphosphoglycerate-independent phosphoglycerate mutase: A0U94_08700.
alpha-D-Glucose 6-phosphate <=> beta-D-Fructose 6-phosphate (R02740, EC 5.3.1.9). Catalysed by transaldolase / glucose-6-phosphate isomerase: A0U94_02610.
S-(Hydroxymethyl)glutathione <=> S-Formylglutathione. S-(Hydroxymethyl)glutathione + NAD+ <=> S-Formylglutathione + NADH + H+ (R06983, EC 1.1.1.284). Catalysed by S-(hydroxymethyl)glutathione dehydrogenase / alcohol dehydrogenase: A0U94_04200, A0U94_14280, A0U94_14335.
S-Formylglutathione <=> Formate. S-Formylglutathione + H2O <=> Formate + Glutathione (R00527, EC 3.1.2.12). Catalysed by S-formylglutathione hydrolase: A0U94_04205.
N-Methyl-L-glutamate <=> Formaldehyde. N-Methyl-L-glutamate + Acceptor + H2O <=> L-Glutamate + Formaldehyde + Reduced acceptor (R00609, EC 1.5.99.5). Catalysed by methylglutamate dehydrogenase subunit A: A0U94_00280; methylglutamate dehydrogenase subunit B: A0U94_00275; methylglutamate dehydrogenase subunit C: A0U94_00270; methylglutamate dehydrogenase subunit D: A0U94_00265.
D-Gluconic acid <=> 6-Phospho-D-gluconate. ATP + D-Gluconic acid <=> ADP + 6-Phospho-D-gluconate (R01737, EC 2.7.1.12). Catalysed by gluconokinase: A0U94_02635.
D-Gluconic acid <=> 2-Keto-D-gluconic acid. D-Gluconic acid + NADP+ <=> 2-Keto-D-gluconic acid + NADPH + H+ (R01739, EC 1.1.1.215). Catalysed by 2-ketogluconate reductase: A0U94_09110.
D-Gluconic acid <=> 2-Keto-D-gluconic acid. D-Gluconic acid + FAD <=> 2-Keto-D-gluconic acid + FADH2 (R01741, EC 1.1.99.3). Catalysed by gluconate 2-dehydrogenase alpha chain: A0U94_13710; gluconate 2-dehydrogenase gamma chain: A0U94_13715.
L-Aspartate 4-semialdehyde <=> (2S,4S)-4-Hydroxy-2,3,4,5-tetrahydrodipicolinate. L-Aspartate 4-semialdehyde + Pyruvate <=> (2S,4S)-4-Hydroxy-2,3,4,5-tetrahydrodipicolinate + H2O (R10147, EC 4.3.3.7). Catalysed by 4-hydroxy-tetrahydrodipicolinate synthase: A0U94_01415, A0U94_01455, A0U94_07300.
Xanthine <=> Urate. Xanthine + NAD+ + H2O <=> Urate + NADH + H+ (R02103, EC 1.17.1.4). Catalysed by xanthine dehydrogenase YagR molybdenum-binding subunit: A0U94_00100, A0U94_05095; xanthine dehydrogenase YagS FAD-binding subunit: A0U94_00105, A0U94_05100; xanthine dehydrogenase small subunit: A0U94_00945; xanthine dehydrogenase large subunit: A0U94_00950; xanthine dehydrogenase YagT iron-sulfur-binding subunit: A0U94_00110, A0U94_05105.
5-Hydroxyisourate <=> 5-Hydroxy-2-oxo-4-ureido-2,5-dihydro-1H-imidazole-5-carboxylate. 5-Hydroxyisourate + H2O <=> 5-Hydroxy-2-oxo-4-ureido-2,5-dihydro-1H-imidazole-5-carboxylate (R06601, EC 3.5.2.17). Catalysed by 5-hydroxyisourate hydrolase: A0U94_11975.
(S)-Allantoin <=> Allantoate. (S)-Allantoin + H2O <=> Allantoate (R02425, EC 3.5.2.5). Catalysed by allantoinase: A0U94_05545; allantoinase: A0U94_11985.
Urea <=> HCO3- + Ammonia. Urea + 2 H2O <=> HCO3- + 2 Ammonia (R13420, EC 3.5.1.5). Catalysed by urease subunit alpha: ureC (A0U94_12415); urease subunit beta: A0U94_12410; urease subunit gamma: ureA (A0U94_12405).
Ammonia <=> L-Glutamine. ATP + L-Glutamate + Ammonia <=> ADP + Orthophosphate + L-Glutamine (R00253, EC 6.3.1.2). Catalysed by glutamine synthetase: glnA (A0U94_13145).
Allantoate <=> (S)-Ureidoglycine. Allantoate + H2O <=> (S)-Ureidoglycine + Ammonia + CO2 (R02423, EC 3.5.3.9). Catalysed by allantoate deiminase: A0U94_14030.
Urate <=> 5-Hydroxyisourate. Urate + NADH + H+ + Oxygen <=> 5-Hydroxyisourate + NAD+ + H2O (R09514, EC 1.14.13.113). Catalysed by FAD-dependent urate hydroxylase: A0U94_11990.
3'-Phosphoadenylyl sulfate <=> Adenylyl sulfate. 3'-Phosphoadenylyl sulfate + H2O <=> Adenylyl sulfate + Orthophosphate (R00508, EC 3.1.3.7). Catalysed by 3'(2'), 5'-bisphosphate nucleotidase: A0U94_08560.
O-Succinyl-L-homoserine + Hydrogen sulfide <=> L-Homocysteine + Succinate (R01288, EC 2.5.1.-). Catalysed by O-succinylhomoserine sulfhydrylase: A0U94_02435.
Hydrogen sulfide <=> Polysulfide. n Hydrogen sulfide + n Quinone <=> Polysulfide + n Hydroquinone (R10152, EC 1.8.5.4). Catalysed by sulfide:quinone oxidoreductase: A0U94_01310, A0U94_12260.
Thiosulfate <=> Sulfite. Thiosulfate + Cyanide ion <=> Sulfite + Thiocyanate (R01931, EC 2.8.1.1). Catalysed by thiosulfate/3-mercaptopyruvate sulfurtransferase: A0U94_07335.
D-Glucose 1-phosphate <=> UDP-glucose. UTP + D-Glucose 1-phosphate <=> Diphosphate + UDP-glucose (R00289, EC 2.7.7.9). Catalysed by UTP--glucose-1-phosphate uridylyltransferase: A0U94_07215.
UDP-glucose <=> UDP-glucuronate. UDP-glucose + H2O + 2 NAD+ <=> UDP-glucuronate + 2 NADH + 2 H+ (R00286, EC 1.1.1.22). Catalysed by UDPglucose 6-dehydrogenase: A0U94_12160.
O-Phospho-L-serine <=> L-Serine. O-Phospho-L-serine + H2O <=> L-Serine + Orthophosphate (R00582, EC 3.1.3.3). Catalysed by phosphoserine phosphatase: A0U94_13065.
(R)-Lactate <=> Pyruvate. (R)-Lactate + NAD+ <=> Pyruvate + NADH + H+ (R00704, EC 1.1.1.28). Catalysed by D-lactate dehydrogenase (quinone): A0U94_13820.
Ethanol <=> Acetaldehyde. Ethanol + NADP+ <=> Acetaldehyde + NADPH + H+ (R00746, EC 1.1.1.2). Catalysed by alcohol dehydrogenase (NADP+): A0U94_00080.
Ethanol <=> Acetaldehyde. Ethanol + NAD+ <=> Acetaldehyde + NADH + H+ (R00754, EC 1.1.1.1). Catalysed by S-(hydroxymethyl)glutathione dehydrogenase / alcohol dehydrogenase: A0U94_04200, A0U94_14280, A0U94_14335.
D-Fructose 1-phosphate <=> Glycerone phosphate. D-Fructose 1-phosphate <=> Glycerone phosphate + D-Glyceraldehyde (R02568, EC 4.1.2.13). Catalysed by fructose-bisphosphate aldolase, class I: A0U94_01870; fructose-bisphosphate aldolase, class II: A0U94_11395.
alpha-D-Glucose <=> beta-D-Glucose (R01602, EC 5.1.3.3). Catalysed by aldose 1-epimerase: A0U94_11240.
beta-D-Glucose <=> D-Glucono-1,5-lactone. beta-D-Glucose + NAD+ <=> D-Glucono-1,5-lactone + NADH + H+ (R01520, EC 1.1.1.47). Catalysed by glucose 1-dehydrogenase: A0U94_04185.
beta-D-Glucose <=> D-Glucono-1,5-lactone. beta-D-Glucose + NADP+ <=> D-Glucono-1,5-lactone + NADPH + H+ (R01521, EC 1.1.1.47). Catalysed by glucose 1-dehydrogenase: A0U94_04185.
beta-D-Glucose <=> beta-D-Glucose 6-phosphate. ATP + beta-D-Glucose <=> ADP + beta-D-Glucose 6-phosphate (R01600, EC 2.7.1.2). Catalysed by glucokinase: A0U94_06910.
alpha-D-Glucose <=> alpha-D-Glucose 6-phosphate. ATP + alpha-D-Glucose <=> ADP + alpha-D-Glucose 6-phosphate (R01786, EC 2.7.1.2). Catalysed by glucokinase: A0U94_06910.
D-Glucose 1-phosphate <=> alpha-D-Glucose 6-phosphate (R00959, EC 5.4.2.2). Catalysed by phosphoglucomutase: A0U94_09525.
Pyridoxine <=> Pyridoxal. Pyridoxine + NADP+ <=> Pyridoxal + NADPH + H+ (R01708, EC 1.1.1.65). Catalysed by pyridoxine 4-dehydrogenase: A0U94_01650, A0U94_14380.
Pyridoxamine <=> Pyridoxal. Pyridoxamine + H2O + Oxygen <=> Pyridoxal + Ammonia + Hydrogen peroxide (R01710, EC 1.4.3.5). Catalysed by pyridoxamine 5'-phosphate oxidase: A0U94_04050.
Pyridoxine <=> Pyridoxal. Pyridoxine + Oxygen <=> Pyridoxal + Hydrogen peroxide (R01711, EC 1.4.3.5). Catalysed by pyridoxamine 5'-phosphate oxidase: A0U94_04050.
L-Homoserine <=> O-Phospho-L-homoserine. ATP + L-Homoserine <=> ADP + O-Phospho-L-homoserine (R01771, EC 2.7.1.39). Catalysed by homoserine kinase type II: A0U94_07895.
O-Phospho-L-homoserine <=> L-Threonine. O-Phospho-L-homoserine + H2O <=> L-Threonine + Orthophosphate (R01466, EC 4.2.3.1). Catalysed by threonine synthase: A0U94_03465.
L-Threonine <=> Glycine. L-Threonine <=> Glycine + Acetaldehyde (R00751, EC 4.1.2.48). Catalysed by threonine aldolase: A0U94_11455.
L-Homoserine <=> L-Aspartate 4-semialdehyde. L-Homoserine + NAD+ <=> L-Aspartate 4-semialdehyde + NADH + H+ (R01773, EC 1.1.1.3). Catalysed by homoserine dehydrogenase: A0U94_01745.
L-Homoserine <=> L-Aspartate 4-semialdehyde. L-Homoserine + NADP+ <=> L-Aspartate 4-semialdehyde + NADPH + H+ (R01775, EC 1.1.1.3). Catalysed by homoserine dehydrogenase: A0U94_01745.
L-Homoserine <=> O-Succinyl-L-homoserine. Succinyl-CoA + L-Homoserine <=> CoA + O-Succinyl-L-homoserine (R01777, EC 2.3.1.46). Catalysed by homoserine O-acetyltransferase/O-succinyltransferase: metX (A0U94_08145).
Pectate <=> Digalacturonate. Pectate + H2O <=> Digalacturonate + Pectate (R02360, EC 3.2.1.15). Catalysed by polygalacturonase: A0U94_14160.
(S)-Lactaldehyde <=> (S)-Lactate. (S)-Lactaldehyde + NAD+ + H2O <=> (S)-Lactate + NADH + H+ (R01446, EC 1.2.1.22). Catalysed by lactaldehyde dehydrogenase / glycolaldehyde dehydrogenase: A0U94_02645.
N-Succinyl-LL-2,6-diaminoheptanedioate <=> LL-2,6-Diaminoheptanedioate. N-Succinyl-LL-2,6-diaminoheptanedioate + H2O <=> Succinate + LL-2,6-Diaminoheptanedioate (R02734, EC 3.5.1.18). Catalysed by succinyl-diaminopimelate desuccinylase: A0U94_01480, A0U94_03275.
LL-2,6-Diaminoheptanedioate <=> meso-2,6-Diaminoheptanedioate (R02735, EC 5.1.1.7). Catalysed by diaminopimelate epimerase: A0U94_10455.
meso-2,6-Diaminoheptanedioate <=> L-Lysine. meso-2,6-Diaminoheptanedioate <=> L-Lysine + CO2 (R00451, EC 4.1.1.20). Catalysed by diaminopimelate decarboxylase: A0U94_03825.
2-Carboxy-2,5-dihydro-5-oxofuran-2-acetate <=> 2-Oxo-2,3-dihydrofuran-5-acetate. 2-Carboxy-2,5-dihydro-5-oxofuran-2-acetate <=> 2-Oxo-2,3-dihydrofuran-5-acetate + CO2 (R03470, EC 4.1.1.44). Catalysed by 4-carboxymuconolactone decarboxylase: A0U94_00090.
O-Phospho-L-serine <=> 3-Phosphonooxypyruvate. O-Phospho-L-serine + 2-Oxoglutarate <=> 3-Phosphonooxypyruvate + L-Glutamate (R04173, EC 2.6.1.52). Catalysed by phosphoserine aminotransferase: A0U94_10490.
2,3,4,5-Tetrahydrodipicolinate <=> (2S,4S)-4-Hydroxy-2,3,4,5-tetrahydrodipicolinate. 2,3,4,5-Tetrahydrodipicolinate + NAD+ + H2O <=> (2S,4S)-4-Hydroxy-2,3,4,5-tetrahydrodipicolinate + NADH + H+ (R04198, EC 1.17.1.8). Catalysed by 4-hydroxy-tetrahydrodipicolinate reductase: A0U94_11800.
2,3,4,5-Tetrahydrodipicolinate <=> (2S,4S)-4-Hydroxy-2,3,4,5-tetrahydrodipicolinate. 2,3,4,5-Tetrahydrodipicolinate + NADP+ + H2O <=> (2S,4S)-4-Hydroxy-2,3,4,5-tetrahydrodipicolinate + NADPH + H+ (R04199, EC 1.17.1.8). Catalysed by 4-hydroxy-tetrahydrodipicolinate reductase: A0U94_11800.
Protoanemonin <=> cis-Acetylacrylate. Protoanemonin + H2O <=> cis-Acetylacrylate (R05510, EC 3.1.1.45). Catalysed by carboxymethylenebutenolidase: A0U94_03605.
2,3,4,5-Tetrahydrodipicolinate <=> N-Succinyl-2-L-amino-6-oxoheptanedioate. Succinyl-CoA + 2,3,4,5-Tetrahydrodipicolinate + H2O <=> CoA + N-Succinyl-2-L-amino-6-oxoheptanedioate (R04365, EC 2.3.1.117). Catalysed by 2,3,4,5-tetrahydropyridine-2,6-dicarboxylate N-succinyltransferase: A0U94_03270.
N-Succinyl-LL-2,6-diaminoheptanedioate <=> N-Succinyl-2-L-amino-6-oxoheptanedioate. N-Succinyl-LL-2,6-diaminoheptanedioate + 2-Oxoglutarate <=> N-Succinyl-2-L-amino-6-oxoheptanedioate + L-Glutamate (R04475, EC 2.6.1.17). Catalysed by acetylornithine/N-succinyldiaminopimelate aminotransferase: A0U94_13740; N-succinyldiaminopimelate aminotransferase: A0U94_13155.
cis-4-Carboxymethylenebut-2-en-4-olide <=> 2-Maleylacetate. cis-4-Carboxymethylenebut-2-en-4-olide + H2O <=> 2-Maleylacetate (R03893, EC 3.1.1.45). Catalysed by carboxymethylenebutenolidase: A0U94_03605.
trans-3-Chloro-2-propene-1-ol <=> trans-3-Chloroallyl aldehyde. trans-3-Chloro-2-propene-1-ol + NAD+ <=> trans-3-Chloroallyl aldehyde + NADH + H+ (R05233, EC 1.1.1.1). Catalysed by S-(hydroxymethyl)glutathione dehydrogenase / alcohol dehydrogenase: A0U94_04200, A0U94_14280, A0U94_14335.
cis-3-Chloro-2-propene-1-ol <=> cis-3-Chloroallyl aldehyde. cis-3-Chloro-2-propene-1-ol + NAD+ <=> cis-3-Chloroallyl aldehyde + NADH + H+ (R05234, EC 1.1.1.1). Catalysed by S-(hydroxymethyl)glutathione dehydrogenase / alcohol dehydrogenase: A0U94_04200, A0U94_14280, A0U94_14335.
cis-2-Chloro-4-carboxymethylenebut-2-en-1,4-olide <=> 2-Chloromaleylacetate. cis-2-Chloro-4-carboxymethylenebut-2-en-1,4-olide + H2O <=> 2-Chloromaleylacetate (R05511, EC 3.1.1.45). Catalysed by carboxymethylenebutenolidase: A0U94_03605.
trans-4-Carboxymethylenebut-2-en-4-olide <=> 2-Maleylacetate. trans-4-Carboxymethylenebut-2-en-4-olide + H2O <=> 2-Maleylacetate (R06838, EC 3.1.1.45). Catalysed by carboxymethylenebutenolidase: A0U94_03605.
2,5-Dichloro-carboxymethylenebut-2-en-4-olide <=> 2,5-Dichloro-4-oxohex-2-enedioate. 2,5-Dichloro-carboxymethylenebut-2-en-4-olide + H2O <=> 2,5-Dichloro-4-oxohex-2-enedioate (R06835, EC 3.1.1.45). Catalysed by carboxymethylenebutenolidase: A0U94_03605.
1-Hydroxymethylnaphthalene <=> 1-Naphthaldehyde. 1-Hydroxymethylnaphthalene + NAD+ <=> 1-Naphthaldehyde + NADH + H+ (R06917, EC 1.1.1.1). Catalysed by S-(hydroxymethyl)glutathione dehydrogenase / alcohol dehydrogenase: A0U94_04200, A0U94_14280, A0U94_14335.
(2-Naphthyl)methanol <=> 2-Naphthaldehyde. (2-Naphthyl)methanol + NAD+ <=> 2-Naphthaldehyde + NADH + H+ (R06927, EC 1.1.1.1). Catalysed by S-(hydroxymethyl)glutathione dehydrogenase / alcohol dehydrogenase: A0U94_04200, A0U94_14280, A0U94_14335.
Phenylacetonitrile <=> Phenylacetic acid. Phenylacetonitrile + 2 H2O <=> Phenylacetic acid + Ammonia (R07855, EC 3.5.5.1). Catalysed by nitrilase: A0U94_09420.
Benzonitrile <=> Benzoate. Benzonitrile + 2 H2O <=> Benzoate + Ammonia (R05591, EC 3.5.5.1). Catalysed by nitrilase: A0U94_09420.
Trinitrotoluene <=> 4-Hydroxylamino-2,6-dinitrotoluene. Trinitrotoluene + 2 NADPH + 2 H+ <=> 4-Hydroxylamino-2,6-dinitrotoluene + 2 NADP+ + H2O (R08014, EC 1.-.-.-). Catalysed by N-ethylmaleimide reductase: A0U94_09600, A0U94_13465.
Trinitrotoluene <=> 4-Hydroxylamino-2,6-dinitrotoluene. Trinitrotoluene + 2 NADH + 2 H+ <=> 4-Hydroxylamino-2,6-dinitrotoluene + 2 NAD+ + H2O (R08017, EC 1.-.-.-). Catalysed by N-ethylmaleimide reductase: A0U94_09600, A0U94_13465.
Trinitrotoluene <=> 2-Hydroxylamino-4,6-dinitrotoluene. Trinitrotoluene + 2 NADH + 2 H+ <=> 2-Hydroxylamino-4,6-dinitrotoluene + 2 NAD+ + H2O (R08042, EC 1.-.-.-). Catalysed by N-ethylmaleimide reductase: A0U94_09600, A0U94_13465.
5-Fluoromuconolactone <=> 2-Maleylacetate. 5-Fluoromuconolactone + H2O <=> 2-Maleylacetate + Hydrofluoric acid (R08120, EC 3.1.1.45). Catalysed by carboxymethylenebutenolidase: A0U94_03605.
4-Fluoromuconolactone <=> 2-Maleylacetate. 4-Fluoromuconolactone + H2O <=> 2-Maleylacetate + Hydrofluoric acid (R08121, EC 3.1.1.45). Catalysed by carboxymethylenebutenolidase: A0U94_03605.
2,3,5-Trichlorodienelactone <=> 2,3,5-Trichloromaleylacetate. 2,3,5-Trichlorodienelactone + H2O <=> 2,3,5-Trichloromaleylacetate (R09136, EC 3.1.1.45). Catalysed by carboxymethylenebutenolidase: A0U94_03605.
3-Chloro-2-methyldienelactone <=> 3-Chloro-2-methylmaleylacetate. 3-Chloro-2-methyldienelactone + H2O <=> 3-Chloro-2-methylmaleylacetate (R09220, EC 3.1.1.45). Catalysed by carboxymethylenebutenolidase: A0U94_03605.
2-Chloro-5-methyl-cis-dienelactone <=> 2-Chloro-5-methylmaleylacetate. 2-Chloro-5-methyl-cis-dienelactone + H2O <=> 2-Chloro-5-methylmaleylacetate (R09222, EC 3.1.1.45). Catalysed by carboxymethylenebutenolidase: A0U94_03605.
Ethanol <=> Acetaldehyde. Ethanol + Ubiquinone <=> Acetaldehyde + Ubiquinol (R09479, EC 1.1.5.5). Catalysed by alcohol dehydrogenase (quinone), dehydrogenase subunit: A0U94_12975; alcohol dehydrogenase (quinone), cytochrome c subunit: A0U94_12970, A0U94_13705.
Methanesulfonic acid <=> Sulfite. Methanesulfonic acid + Reduced FMN + Oxygen <=> FMN + Sulfite + H2O + Formaldehyde (R10206, EC 1.14.14.34, 1.14.14.5). Catalysed by alkanesulfonate monooxygenase: A0U94_05740.
Oxamate <=> Ammonia + Oxalate. Oxamate + H2O <=> Oxalate + Ammonia (R11617, EC 3.5.1.126). Catalysed by oxamate amidohydrolase: A0U94_14020.

Other genes on the map:
A0U94_10835: 2Fe-2S ferredoxin [K04755]

Modules complete in this genome:
Pentose phosphate pathway (Pentose phosphate cycle) (M00004)
Pentose phosphate pathway, oxidative phase, glucose-6P => ribulose-5P (M00006)
Pentose phosphate pathway, non-oxidative phase, fructose-6P => ribose-5P (M00007)
Entner-Doudoroff pathway, glucose-6P => glyceraldehyde-3P + pyruvate (M00008)
Pentose phosphate pathway, archaea, fructose-6P => ribose-5P (M00580)
